One subsystem of Ruminiclostridium_2 (cgj-tang/MAMBO_MCMC_run), a genome-scale metabolic model of an organism or community that the file does not name: 12 reactions and 8 genes.
The model file names no subsystems; reactions are grouped by the subsystem or pathway that their identifiers have in BiGG, VMH, KEGG or MetaCyc, so a group may be only a fragment of its pathway.

- H2O + GTP => Formamidopyrimidine nucleoside triphosphate in the cytosol_0. GTP 7,8-8,9-dihydrolase (EC 3.5.4.16), encoded by kb|g.1249.peg.741.
- H2O + Formamidopyrimidine nucleoside triphosphate <=> Formate + H+ + 2,5-Diaminopyrimidine nucleoside triphosphate in the cytosol_0. Formamidopyrimidine nucleoside triphosphate 7,8-8,9-dihydrolase (EC 3.5.4.16), encoded by kb|g.1249.peg.741.
- 2,5-Diaminopyrimidine nucleoside triphosphate <=> 2,5-Diamino-6-(5'-triphosphoryl-3',4'-trihydroxy-2'-oxopentyl)- amino-4-oxopyrimidine in the cytosol_0. GTP 7,8-8,9-dihydrolase (EC 3.5.4.16), encoded by kb|g.1249.peg.741.
- 2,5-Diamino-6-(5'-triphosphoryl-3',4'-trihydroxy-2'-oxopentyl)- amino-4-oxopyrimidine => H2O + 7,8-Dihydroneopterin 3'-triphosphate in the cytosol_0. 2-Amino-4-hydroxy-6-(erythro-1,2,3-trihydroxypropyl) (EC 3.5.4.16), encoded by kb|g.1249.peg.741.
- 3 H2O + 7,8-Dihydroneopterin 3'-triphosphate => 3 Phosphate + 3 H+ + Dihydroneopterin in the cytosol_0. 2-Amino-4-hydroxy-6-(erythro-1,2,3-trihydroxypropyl) (EC 3.1.3.1), encoded by (kb|g.1249.peg.3107) or (kb|g.1249.peg.286).
- Dihydroneopterin <=> Glycolaldehyde + 6-hydroxymethyl dihydropterin in the cytosol_0. 2-Amino-4-hydroxy-6-(D-erythro-1,2,3-trihydroxypropyl)-7,8- (EC 4.1.2.25), encoded by kb|g.1249.peg.130.
- ABEE + 6-hydroxymethyl dihydropterin <=> H2O + Dihydropteroate in the cytosol_0. 2-Amino-4-hydroxy-6-hydroxymethyl-7,8-dihydropteridine:4- (EC 2.5.1.15), encoded by kb|g.1249.peg.122.
- ATP + L-Glutamate + Dihydropteroate => ADP + Phosphate + H+ + Dihydrofolate in the cytosol_0. 7,8-dihydropteroate:L-glutamate ligase (ADP-forming) (EC 6.3.2.12, 6.3.2.17), encoded by (kb|g.1249.peg.862) and (kb|g.1249.peg.862).
- ATP + 6-hydroxymethyl dihydropterin <=> AMP + 2-Amino-4-hydroxy-6-hydroxymethyl-7-8-dihydropteridinediphosphate in the cytosol_0. ATP:2-amino-4-hydroxy-6-hydroxymethyl-7,8-dihydropteridine (EC 2.7.6.3), encoded by kb|g.1249.peg.303.
- ABEE + 2-Amino-4-hydroxy-6-hydroxymethyl-7-8-dihydropteridinediphosphate => PPi + Dihydropteroate in the cytosol_0. 2-Amino-4-hydroxy-6-hydroxymethyl-7,8-dihydropteridine- (EC 2.5.1.15), encoded by kb|g.1249.peg.122.
- L-Glutamine + Chorismate <=> L-Glutamate + ADC in the cytosol_0. chorismate:L-glutamine aminotransferase (EC 2.6.1.85), encoded by kb|g.1249.peg.2501.
- ATP + L-Glutamate + Tetrahydrofolate => ADP + Phosphate + H+ + THF-L-glutamate in the cytosol_0. Tetrahydrofolate:L-glutamate gamma-ligase (ADP-forming) (EC 6.3.2.17), encoded by (kb|g.1249.peg.862) and (kb|g.1249.peg.862).

Genes: kb|g.1249.peg.741, kb|g.1249.peg.862, kb|g.1249.peg.122, kb|g.1249.peg.130, kb|g.1249.peg.303, kb|g.1249.peg.2501, kb|g.1249.peg.3107, kb|g.1249.peg.286

Subsystem: Folate biosynthesis